AGORA2 Escherichia coli KTE85: Plant polysaccharide degradation
Organism: Escherichia coli KTE85
5 reactions and 4 genes.

1. UDP-apiose:apigenin 7-O-beta-D-glucoside 2-O-beta-D-apiofuranosyltransferase (ABGAFT)
   Apigenin 7-O-beta-D-glucoside + UDP-apiose <=> Apigenin 7-O-[beta-D-apiosyl-(1->2)-beta-D-glucoside] + H+ + UDP  (cytosol)
   Genes: WGO_RS23595

2. ATP:L-arabinose 1-phosphotransferase (ARABPT)
   L-arabinose + ATP <=> ADP + beta-L-Arabinose 1-phosphate  (cytosol)
   Genes: WGO_RS02675 or WP_000144110.1

3. a-galactosidase (melibiose) (GALS3), EC 3.2.1.22
   H2O + Melibiose => D-Galactose + D-glucose  (cytosol)
   Genes: WGO_RS01280

4. a-galactosidase (stachyose) (STYSGH), EC 3.2.1.22
   H2O + Stachyose <=> D-Galactose + Raffinose  (cytosol)
   Genes: WGO_RS01280

5. Raffinose galactohydrolase (RAFGH), EC 3.2.1.22
   H2O + Raffinose => D-Galactose + Sucrose  (cytosol)
   Genes: WGO_RS01280